One subsystem of AGORA2 Klebsiella pneumoniae 1191100241, a genome-scale metabolic model of Klebsiella pneumoniae 1191100241, version 2.01: 8 reactions and 17 genes.
Reactions are grouped by the subsystem they have in other AGORA2 strains.

1. N-acetylglutamate synthase, EC 2.3.1.1
   Acetyl-CoA + L-glutamate → N-acetyl-L-glutamate(2-) + CoA + H+  (cytoplasm)
   Genes: ISC_RS0108955

2. Acetylornithine deacetylase, reversible, EC 3.5.1.14, 3.5.1.16
   N(2)-acetyl-L-ornithine + H2O ⇌ Acetate + Ornithine  (cytoplasm)
   Genes: ISC_RS0124455 or ISC_RS0121395 or WP_004177969.1 or WP_002904596.1 or ISC_RS0128165

3. Glycine Amidinotransferase, Cytosolic, EC 2.1.4.1
   L-arginine + Glycine ⇌ guanidinoacetic acid + Ornithine  (cytoplasm)
   Genes: WP_002913732.1 or ISC_RS0100020 or ISC_RS0116100 or ISC_RS0103155 or WP_002887897.1

4. ornithine carbamoyltransferase, EC 2.1.3.3
   Carbamoyl phosphate + Ornithine ⇌ L-citrulline + H+ + phosphate  (cytoplasm)
   Genes: ISC_RS0102465

5. Ornithine Decarboxylase, EC 4.1.1.17
   H+ + Ornithine → CO2 + Putrescine  (cytoplasm)
   Genes: ISC_RS0102730 or WP_004151766.1

6. Spermidine Synthase, EC 2.5.1.16
   S-Adenosylmethioninamine + Putrescine → 5-Methylthioadenosine + H+ + Spermidine  (cytoplasm)
   Genes: ISC_RS0115185

7. N-acetyl-g-glutamyl-phosphate reductase, EC 1.2.1.38
   2-acetamido-5-oxopentanoate + NADP+ + phosphate ⇌ N-acetyl-L-gamma-glutamyl phosphate(3-) + H+ + NADPH  (cytoplasm)
   Genes: ISC_RS0121400 or WP_004177967.1

8. L-Glutamate 5-Semialdehyde Dehydratase (Spontaneous)
   L-Glutamate 5-semialdehyde → 1-Pyrroline-5-carboxylate + H2O + H+  (cytoplasm)

Genes: ISC_RS0108955, ISC_RS0124455, ISC_RS0121395, WP_004177969.1, WP_002904596.1, ISC_RS0128165, ISC_RS0121400, WP_004177967.1, WP_002913732.1, ISC_RS0100020, ISC_RS0116100, ISC_RS0103155, WP_002887897.1, ISC_RS0102465, ISC_RS0102730, WP_004151766.1, ISC_RS0115185

Subsystem: Urea cycle